Alternate Carbon Metabolism in Escherichia coli (genome 562.61487) (part 2 of 2)
Subsystem of BiGGr 562_61487, a genome-scale metabolic model of Escherichia coli (genome 562.61487). It holds 208 reactions and 184 genes.
The model file names no subsystems; reactions are grouped by the subsystem or pathway that their identifiers have in BiGG, VMH, KEGG or MetaCyc, so a group may be only a fragment of its pathway.

102. ring 1,2-epoxyphenylacetyl-CoA isomerase (oxepin-CoA forming) (REPHACCOAI)
   2-(1,2-epoxy-1,2-dihydrophenyl)acetyl-CoA(4-) <-> 2-oxepin-2(3H)-ylideneacetyl-CoA(4-)  (cytosol)
   Genes: GAP
   Rhea 31843

103. phenylacetate-CoA ligase (PACCOAL), EC 6.2.1.30
   ATP(4-) + coenzyme A(4-) + phenylacetate -> adenosine 5'-monophosphate(2-) + phenylacetyl-CoA(4-) + diphosphate(3-)  (cytosol)
   Genes: GAP
   Rhea 20956

104. phenylacetyl-CoA thioesterase (PACOAT)
   H2O + phenylacetyl-CoA(4-) -> coenzyme A(4-) + hydron + phenylacetate  (cytosol)
   Genes: GAP
   Rhea 70427

105. acetyl-CoA:acetoacetyl-CoA transferase (ACACCT), EC 2.8.3.8, 2.8.3.9
   acetoacetate + acetyl-CoA(4-) -> acetoacetyl-CoA(4-) + acetate  (cytosol)
   Genes: (FPCKPFFP_01014 and FPCKPFFP_01013) or FPCKPFFP_00470
   Rhea 27806

106. Acetyl-CoA:hexanoate-CoA transferase (HXCT), EC 2.8.3.8
   acetyl-CoA(4-) + hexanoate -> acetate + hexanoyl-CoA(4-)  (cytosol)
   Genes: FPCKPFFP_01014 and FPCKPFFP_01013

107. 2-dehydro-3-deoxy-D-arabinonate Aldolase (2DDARAA)
   2-dehydro-3-deoxy-D-arabinonate <-> (Z)-1,2-ethenediol + pyruvate  (cytosol)
   Genes: GAP

108. Methylmalonyl-CoA mutase (MMM)
   succinyl-CoA(5-) -> (S)-methylmalonyl-CoA(5-)  (cytosol)
   Genes: FPCKPFFP_01684

109. glucuronate isomerase (D-galacturonate) (GUI2), EC 5.3.1.12
   aldehydo-D-galacturonate <-> D-tagaturonate  (cytosol)
   Genes: FPCKPFFP_02088
   Rhea 27702

110. 2-hydroxy-6-ketonona-2,4-dienedioic acid hydrolase (HKNDDH), EC 3.7.1.14
   H2O + 2-hydroxy-6-oxonona-2,4-dienedioate -> hydron + 2-oxopent-4-enoate + succinate(2-)  (cytosol)
   Genes: FPCKPFFP_04026

111. 2-oxopent-4-enoate hydratase (OP4ENH), EC 4.2.1.80
   H2O + 2-oxopent-4-enoate -> (S)-4-hydroxy-2-oxopentanoate  (cytosol)
   Genes: FPCKPFFP_04027

112. 4-hydroxy-2-oxopentanoate aldolase (HOPNTAL), EC 4.1.2, 4.1.2.n4, 4.1.3.39
   (S)-4-hydroxy-2-oxopentanoate -> acetaldehyde + pyruvate  (cytosol)
   Genes: FPCKPFFP_04029
   Rhea 22624

113. 2-hydroxy-6-ketononotrienedioate hydrolase (HKNTDH_1), EC 3.7.1.14
   H2O + 2-hydroxy-6-oxonona-2,4,7-trienedioate -> fumarate(2-) + hydron + 2-oxopent-4-enoate  (cytosol)
   Genes: FPCKPFFP_04026

114. trehalose-6-phosphate hydrolase (TRE6PH), EC 3.2.1.122, 3.2.1.93
   H2O + alpha,alpha-trehalose 6-phosphate(2-) -> D-glucopyranose 6-phosphate(2-) + D-glucopyranose  (cytosol)
   Genes: FPCKPFFP_03469
   Rhea 23008

115. Fructoselysine phosphate deglycase (FRULYSDG)
   fructoselysine 6-phosphate(1-) + H2O <-> D-glucopyranose 6-phosphate(2-) + L-lysinium(1+)  (cytosol)
   Genes: GAP
   Rhea 28382

116. trehalose-phosphatase (TRE6PP), EC 3.1.3.12
   H2O + alpha,alpha-trehalose 6-phosphate(2-) -> phosphate + alpha,alpha-trehalose  (cytosol)
   Genes: FPCKPFFP_00660
   Rhea 23420

117. alpha,alpha-trehalase (TREH), EC 3.2.1.28
   H2O + alpha,alpha-trehalose -> 2 D-glucopyranose  (cytosol)
   Genes: FPCKPFFP_02511

118. UDPglucose 4-epimerase (UDPG4E), EC 5.1.3.2
   UDP-alpha-D-glucose(2-) <-> UDP-alpha-D-galactose(2-)  (cytosol)
   Genes: FPCKPFFP_04458
   Rhea 22168

119. hexokinase (D-mannose:ATP) (HEX4), EC 2.7.1.1, 2.7.1.7
   ATP(4-) + D-mannopyranose -> ADP(3-) + hydron + alpha-D-mannose 6-phosphate(2-)  (cytosol)

120. phosphomannomutase (PMANM), EC 5.4.2.8
   alpha-D-mannose 1-phosphate(2-) <-> alpha-D-mannose 6-phosphate(2-)  (cytosol)
   Genes: FPCKPFFP_00817

121. mannose 6-phosphate phosphatase (MN6PP)
   H2O + alpha-D-mannose 6-phosphate(2-) -> D-mannopyranose + phosphate  (cytosol)
   Genes: FPCKPFFP_04521 or FPCKPFFP_00502 or FPCKPFFP_02698 or FPCKPFFP_02829

122. L-ribulokinase (L-ribulose) (RBK_L1), EC 2.7.1.16
   ATP(4-) + L-ribulose -> ADP(3-) + hydron + L-ribulose 5-phosphate(2-)  (cytosol)
   Genes: FPCKPFFP_03690
   Rhea 22072

123. 2-dehydro-3-deoxygluconokinase (DDGLK), EC 2.7.1.178, 2.7.1.45
   2-dehydro-3-deoxy-D-gluconate + ATP(4-) -> 2-dehydro-3-deoxy-6-phosphonato-D-gluconate(3-) + ADP(3-) + hydron  (cytosol)
   Genes: FPCKPFFP_02518
   Rhea 14797

124. fructose-1-phosphate kinase (FRUK), EC 2.7.1.56
   ATP(4-) + beta-D-fructofuranose 1-phosphate(2-) -> ADP(3-) + beta-D-fructofuranose 1,6-bisphosphate(4-) + hydron  (cytosol)
   Genes: FPCKPFFP_00939
   Rhea 14213

125. L-fuculokinase (FCLK), EC 2.7.1.51
   ATP(4-) + L-fuculose -> ADP(3-) + L-fuculose 1-phosphate(2-) + hydron  (cytosol)
   Genes: FPCKPFFP_01536
   Rhea 12376

126. N-acetyl-D-mannosamine kinase (AMANK), EC 2.7.1.60
   N-acetyl-D-mannosamine + ATP(4-) -> N-acetyl-D-mannopyranosamine 6-phosphate(2-) + ADP(3-) + hydron  (cytosol)
   Genes: FPCKPFFP_02205

127. N-acetylmannosamine 6-phosphate epimerase (AMANAPEr), EC 5.1.3.9
   N-acetyl-D-mannopyranosamine 6-phosphate(2-) <-> N-acetyl-D-glucosamine 6-phosphate(2-)  (cytosol)
   Genes: FPCKPFFP_02206

128. N-acetylglucosamine-6-phosphate deacetylase (AGDC), EC 3.5.1.25
   N-acetyl-D-glucosamine 6-phosphate(2-) + H2O -> acetate + alpha-D-glucosamine 6-phosphate(1-)  (cytosol)
   Genes: FPCKPFFP_04364

129. glucosamine-6-phosphate deaminase (G6PDA), EC 3.5.99.6
   alpha-D-glucosamine 6-phosphate(1-) + H2O -> beta-D-fructofuranose 6-phosphate(2-) + ammonium  (cytosol)
   Genes: FPCKPFFP_04365
   Rhea 12172

130. 2-dehydro-3-deoxygalactonokinase (DDGALK), EC 2.7.1.178, 2.7.1.58
   2-dehydro-3-deoxy-D-galactonate + ATP(4-) -> 6-phosphonato-2-dehydro-3-deoxy-D-galactate(3-) + ADP(3-) + hydron  (cytosol)
   Genes: FPCKPFFP_02852
   Rhea 16525

131. ribose 1-phosphokinase (R1PK)
   ATP(4-) + alpha-D-ribose 1-phosphate(2-) -> ADP(3-) + hydron + alpha-D-ribose 1,5-bisphosphate(4-)  (cytosol)
   Rhea 29775

132. ribose-1,5-bisphosphokinase (R15BPK), EC 2.7.4.23
   ATP(4-) + alpha-D-ribose 1,5-bisphosphate(4-) -> ADP(3-) + 5-O-phosphonato-alpha-D-ribofuranosyl diphosphate(5-)  (cytosol)
   Genes: FPCKPFFP_03185
   Rhea 20109

133. Allose kinase (ALLK), EC 2.7.1.55
   aldehydo-D-allose + ATP(4-) -> ADP(3-) + D-allose 6-phosphate(2-) + hydron  (cytosol)
   Genes: FPCKPFFP_03175
   Rhea 14805

134. Allose 6-phosphate isomerase (ALLPI), EC 5.3.1.6
   D-allose 6-phosphate(2-) <-> D-psicose 6-phosphate(2-)  (cytosol)
   Genes: FPCKPFFP_03181
   Rhea 28430

135. rhamnulokinase (RMK), EC 2.7.1.5
   ATP(4-) + L-rhamnulose -> ADP(3-) + hydron + L-rhamnulose 1-phosphate(2-)  (cytosol)
   Genes: FPCKPFFP_02923
   Rhea 20117

136. L-xylulokinase (XYLK2), EC 2.7.1.53
   ATP(4-) + L-xylulose -> ADP(3-) + hydron + L-xylulose 5-phosphate(2-)  (cytosol)
   Genes: FPCKPFFP_03690 or FPCKPFFP_02578
   Rhea 18869

137. ?-D-ribose 1-methylphosphonate 5-triphosphate synthase (ARMEPNS)
   ATP(4-) + methylphosphonate(1-) -> adenine + alpha-D-ribose 1-methylphosphonate 5-triphosphate(5-)  (cytosol)
   Genes: FPCKPFFP_03187 and FPCKPFFP_03191 and FPCKPFFP_03190 and FPCKPFFP_03192
   Rhea 34679

138. RPnTP hydrolase (RPNTPH)
   H2O + alpha-D-ribose 1-methylphosphonate 5-triphosphate(5-) -> hydron + diphosphate(3-) + alpha-D-ribose 1-methylphosphonate 5-phosphate(3-)  (cytosol)
   Genes: FPCKPFFP_03186
   Rhea 34683

139. carbon-phosphorous lyase (CPL)
   alpha-D-ribose 1-methylphosphonate 5-phosphate(3-) -> methane + 5-phosphonato-alpha-D-ribose cyclic-1,2-phosphate(3-)  (cytosol)
   Genes: FPCKPFFP_03189

140. 5-phospho-?-D-ribosyl 1,2-cyclic phosphate phosphodiesterase (PRCPD)
   H2O + 5-phosphonato-alpha-D-ribose cyclic-1,2-phosphate(3-) -> hydron + alpha-D-ribose 1,5-bisphosphate(4-)  (cytosol)
   Genes: FPCKPFFP_03183
   Rhea 34795

141. Fructoselysine Kinase (FRULYSK)
   ATP(4-) + fructosyllysine(1+) -> ADP(3-) + fructoselysine 6-phosphate(1-) + hydron  (cytosol)
   Genes: GAP
   Rhea 28378

142. 6-deoxy-6-sulfofructose kinase (6D6SFK)
   ATP(4-) + 6-deoxy-6-sulfo-D-fructofuranose(1-) -> ADP(3-) + hydron + 6-deoxy-6-sulfo-D-fructofuranose 1-phosphate(3-)  (cytosol)
   Genes: FPCKPFFP_02897
   Rhea 40443

143. 6-deoxy-6-sulfofructose-1-phosphate aldolase (6D6SPA)
   6-deoxy-6-sulfo-D-fructofuranose 1-phosphate(3-) -> glycerone phosphate(2-) + 3-sulfolactaldehyde(1-)  (cytosol)
   Genes: GAP

144. arabinose-5-phosphate isomerase (A5PISO), EC 5.3.1.13
   D-ribulose 5-phosphate(2-) <-> aldehydo-D-arabinose 5-phosphate(2-)  (cytosol)
   Genes: FPCKPFFP_02186 or FPCKPFFP_01436
   Rhea 23104

145. L-rhamnose isomerase (RMI), EC 5.3.1.14
   L-rhamnopyranose <-> L-rhamnulose  (cytosol)
   Genes: FPCKPFFP_02922
   Rhea 23160

146. L(+)-tartrate dehydratase (TARTD), EC 4.2.1.32
   L-tartrate(2-) -> H2O + oxaloacetate(2-)  (cytosol)
   Genes: FPCKPFFP_02059 and FPCKPFFP_02058
   Rhea 15413

147. D-mannonate hydrolyase (MNNH), EC 4.2.1.8
   D-mannonate -> 2-dehydro-3-deoxy-D-gluconate + H2O  (cytosol)
   Genes: FPCKPFFP_03544
   Rhea 20097

148. altronate hydrolase (ALTRH), EC 4.2.1.7
   D-altronate -> 2-dehydro-3-deoxy-D-gluconate + H2O  (cytosol)
   Genes: FPCKPFFP_02087
   Rhea 15957

149. b-galactosidase (LACZ), EC 3.2.1.108, 3.2.1.23
   H2O + lactose -> alpha-D-galactose + D-glucopyranose  (cytosol)
   Genes: FPCKPFFP_04021

150. xylose isomerase (XYLI1), EC 5.3.1.5
   D-xylopyranose <-> D-xylulose  (cytosol)
   Genes: FPCKPFFP_02563

151. Phosphoglycolate phosphatase (PGLYCP), EC 3.1.3.18
   2-phosphonatoglycolate(3-) + H2O -> glycolate + phosphate  (cytosol)
   Genes: FPCKPFFP_02362
   Rhea 14369

152. Glycolate oxidase (GLYCTO2)
   glycolate + ubiquinone-8 -> glyoxylate + ubiquinol-8  (cytosol)
   Genes: FPCKPFFP_01965 and FPCKPFFP_01964 and FPCKPFFP_01963

153. Glycolate oxidase (GLYCTO3)
   glycolate + menaquinone-8 -> glyoxylate + menaquinol-8  (cytosol)
   Genes: FPCKPFFP_01965 and FPCKPFFP_01964 and FPCKPFFP_01963

154. Glycolate oxidase (GLYCTO4)
   2-demethylmenaquinone-8 + glycolate -> 2-demethylmenaquinol-8 + glyoxylate  (cytosol)
   Genes: FPCKPFFP_01965 and FPCKPFFP_01964 and FPCKPFFP_01963

155. adenosine hydrolase (ADNUC), EC 3.2.2.1, 3.2.2.7, 3.2.2.8
   adenosine + H2O -> adenine + D-ribofuranose  (cytosol)
   Genes: FPCKPFFP_03656
   Rhea 18669

156. L-arabinose isomerase (ARAI), EC 5.3.1.4, 5.3.1.5
   aldehydo-L-arabinose <-> L-ribulose  (cytosol)
   Genes: FPCKPFFP_03689

157. L-fucose isomerase (FCI), EC 5.3.1.3
   alpha-L-fucose <-> L-fuculose  (cytosol)
   Genes: FPCKPFFP_01535

158. N-acetylmuramate 6-phosphate hydrolase (ACM6PH), EC 4.2.1.126
   N-acetyl-beta-muramate 6-phosphate + H2O -> N-acetyl-D-glucosamine 6-phosphate(2-) + (R)-lactate  (cytosol)
   Genes: FPCKPFFP_01201

159. Cytidine hydrolase (CYTDH), EC 3.2.2.3, 3.2.2.8
   cytidine + H2O -> cytosine + D-ribofuranose  (cytosol)
   Genes: FPCKPFFP_00933 or FPCKPFFP_04341 or FPCKPFFP_03656
   Rhea 27958

160. Taurine dioxygenase (TAUDO), EC 1.14.11.17
   2-oxoglutarate(2-) + dioxygen + taurine -> ammonioacetaldehyde + CO2 + hydron + sulfite + succinate(2-)  (cytosol)
   Genes: FPCKPFFP_04042

161. phosphopentomutase 2 (deoxyribose) (PPM2), EC 5.4.2.7
   2-deoxy-alpha-D-ribose 1-phosphate(2-) <-> 2-deoxy-D-ribofuranose 5-phosphate(2-)  (cytosol)
   Genes: FPCKPFFP_03612
   Rhea 27658

162. deoxyribose-phosphate aldolase (DRPA), EC 4.1.2.4
   2-deoxy-D-ribofuranose 5-phosphate(2-) -> acetaldehyde + glyceraldehyde 3-phosphate(2-)  (cytosol)
   Genes: FPCKPFFP_03610

163. N-Acetylneuraminate lyase (ACNML), EC 4.1.3.3
   N-acetyl-beta-neuraminate -> N-acetyl-D-mannosamine + pyruvate  (cytosol)
   Genes: FPCKPFFP_02208

164. glucarate dehydratase (GLCRD), EC 4.2.1.40
   D-glucarate(2-) -> 5-dehydro-4-deoxy-D-glucarate(2-) + H2O  (cytosol)
   Genes: FPCKPFFP_01521 or FPCKPFFP_01520
   Rhea 14573

165. 5-dehydro-4-deoxyglucarate aldolase (GLCRAL), EC 4.1.2.20
   5-dehydro-4-deoxy-D-glucarate(2-) -> 2-hydroxy-3-oxopropanoate + pyruvate  (cytosol)
   Genes: FPCKPFFP_02116
   Rhea 27726

166. hydroxypyruvate isomerase (HPYRI), EC 5.3.1.22
   3-hydroxypyruvate <-> 2-hydroxy-3-oxopropanoate  (cytosol)
   Genes: FPCKPFFP_04176
   Rhea 11952

167. Arbutin 6-phosphate glucohydrolase (AB6PGH), EC 3.2.1.86
   arbutin 6-phosphate(2-) + H2O -> D-glucopyranose 6-phosphate(2-) + hydroquinone  (cytosol)
   Genes: FPCKPFFP_01671 or FPCKPFFP_02720 or FPCKPFFP_01444

168. Phytase (periplasm) (PHYTSpp)
   6 H2O + myo-inositol hexakisphosphate(12-) -> myo-inositol + 6 phosphate  (periplasm)
   Genes: FPCKPFFP_04674

169. alpha,alpha-trehalase (periplasm) (TREHpp), EC 3.2.1.28
   H2O + alpha,alpha-trehalose -> 2 D-glucopyranose  (periplasm)
   Genes: FPCKPFFP_04934

170. Lyxose isomerase (LYXI), EC 5.3.1.-
   L-lyxopyranose -> L-xylulose  (cytosol)
   Genes: FPCKPFFP_02922
   Rhea 28058

171. aldose-1-epimerase (GALM2pp), EC 5.1.3.3
   beta-D-galactose -> alpha-D-galactose  (periplasm)
   Genes: FPCKPFFP_04455
   Rhea 28675

172. UDPgalactose pyrophosphohydrolase (UDPGALPpp), EC 3.6.1.45
   H2O + UDP-alpha-D-galactose(2-) -> alpha-D-galactose 1-phosphate(2-) + 2 hydron + uridine 5'-monophosphate(2-)  (periplasm)
   Genes: FPCKPFFP_04148

173. D-galactose 1-phosphatase (GAL1PPpp), EC 3.1.3.94
   alpha-D-galactose 1-phosphate(2-) + H2O -> alpha-D-galactose + phosphate  (periplasm)
   Genes: FPCKPFFP_04764

174. UDP-N-acetyl-D-glucosamine pyrophosphohydrolase (periplasm) (UACGAMPpp), EC 3.6.1.45
   H2O + UDP-N-acetyl-alpha-D-glucosamine(2-) -> N-acetyl-alpha-D-glucosamine 1-phosphate(2-) + 2 hydron + uridine 5'-monophosphate(2-)  (periplasm)
   Genes: FPCKPFFP_04148
   Rhea 29547

175. N-acetyl-D-glucosamine 1-phosphatase (periplasm) (ACGAM1PPpp), EC 3.1.3.10
   N-acetyl-alpha-D-glucosamine 1-phosphate(2-) + H2O -> N-acetyl-D-glucosamine + phosphate  (periplasm)

176. UDP-N-acetyl-D-galactosamine pyrophosphohydrolase (periplasm) (UACGALPpp), EC 3.6.1.45
   H2O + UDP-N-acetyl-alpha-D-galactosamine(2-) -> N-acetyl-alpha-D-galactosamine 1-phosphate(2-) + 2 hydron + uridine 5'-monophosphate(2-)  (periplasm)
   Genes: FPCKPFFP_04148
   Rhea 29851

177. N-acetyl-D-galactosamine 1-phosphatase (periplasm) (ACGAL1PPpp), EC 3.1.3.10
   N-acetyl-alpha-D-galactosamine 1-phosphate(2-) + H2O -> N-acetyl-alpha-D-galactosamine + phosphate  (periplasm)

178. UDP-D-glucuronate pyrophosphohydrolase (periplasm) (UGLCURPpp)
   H2O + UDP-alpha-D-glucuronate(3-) -> 1-phosphonato-alpha-D-glucuronate(3-) + 2 hydron + uridine 5'-monophosphate(2-)  (periplasm)
   Genes: FPCKPFFP_04148
   Rhea 29559

179. Glucuronate 1-phosphate phosphatase (periplasm) (GUR1PPpp)
   1-phosphonato-alpha-D-glucuronate(3-) + H2O -> D-glucopyranuronate + phosphate  (periplasm)

180. b-galactosidase (LACZpp), EC 3.2.1.108, 3.2.1.23
   H2O + lactose -> alpha-D-galactose + D-glucopyranose  (periplasm)
   Genes: FPCKPFFP_00898

181. L-fucose isomerase (ARABDI), EC 5.3.1.3
   D-arabinopyranose <-> D-ribulose  (cytosol)
   Genes: FPCKPFFP_01535
   Rhea 13849

182. ribose 5-phosphate phosphatase (R5PPpp)
   H2O + D-ribofuranose 5-phosphate(2-) -> phosphate + D-ribofuranose  (periplasm)
   Genes: FPCKPFFP_03145 or FPCKPFFP_04053
   Rhea 29471

183. Uridine hydrolase (URIH), EC 3.2.2.3
   H2O + uridine -> D-ribofuranose + uracil  (cytosol)
   Genes: FPCKPFFP_00933 or FPCKPFFP_04341 or FPCKPFFP_03656
   Rhea 15577

184. galactarate dehydratase (GALCTD), EC 4.2.1.42
   galactarate(2-) -> 5-dehydro-4-deoxy-D-glucarate(2-) + H2O  (cytosol)
   Genes: FPCKPFFP_02118
   Rhea 16005

185. glycerol 2-phosphate phosphatase (periplasmic) (G2PPpp), EC 3.1.3.19
   glycerol 2-phosphate(2-) + H2O -> glycerol + phosphate  (periplasm)
   Genes: FPCKPFFP_03145 or FPCKPFFP_04053
   Rhea 13105

186. UDPglucose pyrophosphohydrolase (UDPGPpp), EC 3.6.1.45, 3.6.1.8, 3.6.1.9
   H2O + UDP-alpha-D-glucose(2-) -> D-glucopyranose 1-phosphate(2-) + 2 hydron + uridine 5'-monophosphate(2-)  (periplasm)
   Genes: FPCKPFFP_04148

187. galactonate dehydratase (GALCTND), EC 4.2.1.140, 4.2.1.6
   D-galactonate -> 2-dehydro-3-deoxy-D-galactonate + H2O  (cytosol)
   Genes: FPCKPFFP_02693
   Rhea 18649

188. 2-deoxyglucose-6-phosphatase (2DOXG6PP), EC 3.1.3.68
   2-deoxy-D-glucopyranose 6-phosphate(2-) + H2O -> 2-deoxy-D-glucopyranose + phosphate  (cytosol)
   Genes: FPCKPFFP_02829 or FPCKPFFP_00502 or FPCKPFFP_01081 or FPCKPFFP_04115
   Rhea 22236

189. 6-phospho-beta-glucosidase (BGLA1)
   6-phosphonato-beta-D-glucosyl-(1->4)-D-glucose(2-) + H2O -> D-glucopyranose 6-phosphate(2-) + D-glucopyranose  (cytosol)
   Genes: FPCKPFFP_00508 or FPCKPFFP_01444 or FPCKPFFP_02720
   Rhea 10772

190. D(-)-tartrate dehydratase (DTARTD), EC 4.2.1.81
   D-tartrate(2-) -> H2O + oxaloacetate(2-)  (cytosol)
   Genes: FPCKPFFP_03213
   Rhea 18289

191. cyclic bis(3->5')diguanylate phosphodiesterase (CDGUNPD)
   c-di-GMP(2-) + H2O -> pGpG(3-) + hydron  (cytosol)
   Genes: FPCKPFFP_01259 or FPCKPFFP_00214 or FPCKPFFP_02517 or FPCKPFFP_00060 or FPCKPFFP_03994
   Rhea 24902

192. Phosphogluconate phosphatase (GNP)
   6-phosphonatooxy-D-gluconate + H2O -> D-gluconate + phosphate  (cytosol)
   Genes: FPCKPFFP_02715 or FPCKPFFP_01417

193. glycerol-2-phosphate phosphatase (G2PP), EC 3.1.3.19
   glycerol 2-phosphate(2-) + H2O -> glycerol + phosphate  (cytosol)
   Genes: FPCKPFFP_01294
   Rhea 13105

194. 2-hydroxyethyldisulfide reductase (2HESR)
   2,2'-dithiodiethanol + 2 glutathionate(1-) -> glutathione disulfide(2-) + 2 mercaptoethanol  (cytosol)
   Genes: FPCKPFFP_01982 or FPCKPFFP_01090

195. phenylhydantoinase (PHDA)
   D-5-phenylhydantoin + H2O -> N-carbamoyl-D-phenylglycine  (cytosol)
   Genes: FPCKPFFP_01643
   Rhea 51664

196. chito-oligosaccharide mono-deacetylase (DC6PDA)
   diacetylchitobiose-6'-phosphate(2-) + H2O -> acetate + N'-monoacetylchitobiose-6'-phosphate(1-)  (cytosol)
   Genes: FPCKPFFP_00507
   Rhea 35083

197. monoacetylchitobiose-6-phosphate hydrolase (MC6PH)
   H2O + N'-monoacetylchitobiose-6'-phosphate(1-) -> N-acetyl-D-glucosamine 6-phosphate(2-) + 2-ammonio-2-deoxy-D-glucopyranose  (cytosol)
   Genes: FPCKPFFP_00508
   Rhea 35087

198. erythrose-4-phosphate phosphatase (E4PP)
   D-erythrose 4-phosphate(2-) + H2O -> D-erythrose + phosphate  (cytosol)
   Genes: FPCKPFFP_04521 or FPCKPFFP_01081 or FPCKPFFP_01417 or FPCKPFFP_02829 or FPCKPFFP_00502
   Rhea 66376

199. Ribulose-5-Phosphate Phosphatase (RU5PP)
   H2O + D-ribulose 5-phosphate(2-) -> phosphate + D-ribulose  (cytosol)
   Genes: FPCKPFFP_01081

200. 3-phosphohydroxypyruvate phosphatase (HPYRP)
   3-phosphonatooxypyruvate(3-) + H2O -> 3-hydroxypyruvate + phosphate  (cytosol)
   Genes: FPCKPFFP_00577
   Rhea 35543

201. D-fructose 1-phosphate phosphatase (F1PP)
   beta-D-fructofuranose 1-phosphate(2-) + H2O -> beta-D-fructofuranose + phosphate  (cytosol)
   Genes: FPCKPFFP_01417 or FPCKPFFP_01081 or FPCKPFFP_04521 or FPCKPFFP_02698

202. 2-O-alpha-mannosyl-6-phosphate-D-glycerate hydrolase (MANPGH), EC 3.2.1.170
   H2O + 2-O-(6-phospho-alpha-D-mannosyl)-D-glycerate -> D-glycerate + alpha-D-mannose 6-phosphate(2-)  (cytosol)
   Genes: GAP
   Rhea 27866

203. fructoselysine 3-epimerase (FRULYSE)
   psicosyllysine(1+) <-> fructosyllysine(1+)  (cytosol)
   Genes: GAP
   Rhea 28390

204. D-xylonate dehydratase (DXYLTD)
   D-xylonate <-> 2-dehydro-3-deoxy-D-arabinonate + H2O  (cytosol)
   Genes: GAP
   Rhea 19157

205. hydroxyphenylacetyl-CoA thioesterase (HPACOAT)
   3,4-dihydroxyphenylacetyl-CoA(4-) + H2O -> (3,4-dihydroxyphenyl)acetate + coenzyme A(4-) + hydron  (cytosol)
   Genes: GAP
   Rhea 70419

206. L-rhamnonate dehydratase (RHMND)
   L-rhamnonate <-> H2O + 2-dehydro-3-deoxy-L-rhamnonate  (cytosol)
   Genes: GAP
   Rhea 23080

207. sulfoquinovosidase (SQGH)
   H2O + 3-(alpha-D-6-sulfoquinovosyl)-sn-glycerol(1-) -> glycerol + 6-sulfo-alpha-D-quinovose(1-)  (cytosol)
   Genes: GAP
   Rhea 70727

208. sulfoquinovose isomerase (SQVOSI)
   6-sulfo-alpha-D-quinovose(1-) -> 6-deoxy-6-sulfo-D-fructofuranose(1-)  (cytosol)
   Genes: GAP